One subsystem of SRR9206504.asm1 (Gibbons-Lab/2021_microbiome_course_data), a genome-scale metabolic model of an organism or community that the file does not name: 5 reactions.
The model file names no subsystems; reactions are grouped by the subsystem or pathway that their identifiers have in BiGG, VMH, KEGG or MetaCyc, so a group may be only a fragment of its pathway.

1. Dehydroshikimate dehydratase, EC 4.2.1.118
   3-Dehydroshikimate → 3,4-Dihydroxybenzoate + H2O  (cytosol)

2. Protocatechuate 3 4 dioxygenase, EC 1.13.11.3
   3,4-Dihydroxybenzoate + O2 → Cis,cis-Butadiene-1,2,4-tricarboxylate + 2 H+  (cytosol)

3. 3 carboxy cis cis muconate cycloisomerase, EC 5.5.1.2
   Cis,cis-Butadiene-1,2,4-tricarboxylate + H+ → 4-Carboxymuconolactone  (cytosol)

4. 3-oxoadipate enol-lactone hydrolase, EC 3.1.1.24
   5-Oxo-4,5-dihydrofuran-2-acetate + H2O → 3-Oxoadipate + H+  (cytosol)

5. 3-oxoadipate CoA-transferase, EC 2.8.3.6
   3-Oxoadipate + Succinyl-CoA → 3-Oxoadipyl-CoA + Succinate  (cytosol)

Subsystem: Aromatic Compounds Degradation, B Ketoadipate pathway